One subsystem of model_updatedBiggDatabase (BioSystemsUM/bit-analysis), a genome-scale metabolic model of an organism or community that the file does not name: 352 reactions and 73 genes (part 3 of 3).
The model file names no subsystems; reactions are grouped by the subsystem or pathway that their identifiers have in BiGG, VMH, KEGG or MetaCyc, so a group may be only a fragment of its pathway.

- val L p L-Valine [periplasm] + atp c ATP C10H12N5O13P3 [cytosol] + h2o c H2O H2O [cytosol] => pi c Phosphate [cytosol] + adp c ADP C10H12N5O10P2 [cytosol] + h c H+ [cytosol] + val L c L-Valine [cytosol]. atp c+h2o c+val L p→adp c+h c+pi c+val L c, no gene assigned.
- 3pg cx 3-Phospho-D-glycerate [carboxyzome] => 3pg c 3-Phospho-D-glycerate [cytosol]. 3pg cx→3pg c, no gene assigned.
- no3 e Nitrate [extracellular space] <=> no3 p Nitrate [periplasm]. no3 e⇌no3 p, no gene assigned.
- no3 p Nitrate [periplasm] + atp c ATP C10H12N5O13P3 [cytosol] + h2o c H2O H2O [cytosol] => pi c Phosphate [cytosol] + adp c ADP C10H12N5O10P2 [cytosol] + h c H+ [cytosol] + no3 c Nitrate [cytosol]. atp c+h2o c+no3 p→adp c+h c+no3 c+pi c (EC 3.6.3.26), no gene assigned.
- atp c ATP C10H12N5O13P3 [cytosol] + h2o c H2O H2O [cytosol] + pa180 c 1,2-dioctadecanoyl-sn-glycerol 3-phosphate [cytosol] => pi c Phosphate [cytosol] + adp c ADP C10H12N5O10P2 [cytosol] + h c H+ [cytosol] + pa180 p 1,2-dioctadecanoyl-sn-glycerol 3-phosphate [periplasm]. atp c+h2o c+pa180 c→adp c+h c+pi c+pa180 p, encoded by NP_215789.
- pa181 c 1,2-dioctadec-11-enoyl-sn-glycerol 3-phosphate [cytosol] + atp c ATP C10H12N5O13P3 [cytosol] + h2o c H2O H2O [cytosol] => pi c Phosphate [cytosol] + adp c ADP C10H12N5O10P2 [cytosol] + h c H+ [cytosol] + pa181 p 1,2-dioctadec-11-enoyl-sn-glycerol 3-phosphate [periplasm]. atp c+h2o c+pa181 c→adp c+h c+pi c+pa181 p, encoded by NP_215789.
- photon590 e Photon (580nm-600nm) [extracellular space] <=> photon590_e_Photon (580nm-600nm)_Z [outside]. photon590_e⇌, no gene assigned.
- udcpp p Undecaprenyl phosphate [periplasm] => udcpp c Undecaprenyl phosphate [cytosol]. udcpp p→udcpp c, no gene assigned.
- 5mdru1p c 5-Methylthio-5-deoxy-D-ribulose 1-phosphate [cytosol] => 5mdru1p_c_5-Methylthio-5-deoxy-D-ribulose 1-phosphate_C6H11O7PS [outside]. 5mdru1p_c⇌, no gene assigned.
- 5mdru1p c 5-Methylthio-5-deoxy-D-ribulose 1-phosphate [cytosol] => 5mdru1p_e_5-Methylthio-5-deoxy-D-ribulose 1-phosphate [extracellular space]. 5mdru1p c→5mdru1p e, no gene assigned.
- hco3 e Bicarbonate [extracellular space] <=> hco3 p Bicarbonate [periplasm]. hco3 e⇌hco3 p, no gene assigned.
- hco3 p Bicarbonate [periplasm] + atp c ATP C10H12N5O13P3 [cytosol] + h2o c H2O H2O [cytosol] => pi c Phosphate [cytosol] + adp c ADP C10H12N5O10P2 [cytosol] + h c H+ [cytosol] + hco3 c Bicarbonate [cytosol]. atp c+h2o c+hco3 p→adp c+h c+hco3 c+pi c, no gene assigned.
- hco3 c Bicarbonate [cytosol] => hco3 cx Bicarbonate [carboxyzome]. hco3 c→hco3 cx, no gene assigned.
- na1 p Sodium [periplasm] + hco3 p Bicarbonate [periplasm] <=> na1 c Sodium [cytosol] + hco3 c Bicarbonate [cytosol]. na1 p+hco3 p⇌hco3 c+na1 c, encoded by NP_216903.
- hco3 c Bicarbonate [cytosol] => hco3 x Bicarbonate [peroxisome/glyoxysome]. hco3 c→hco3 x, no gene assigned.
- elco e Cathode (Oxidized) [extracellular space] => elco_e_Cathode (Oxidized)_X [outside]. elco_e⇌, no gene assigned.
- 5drib c 5'-deoxyribose [cytosol] => 5drib e 5'-deoxyribose [extracellular space]. 5drib c→5drib e, no gene assigned.
- isetac p Isethionic acid [periplasm] + atp c ATP C10H12N5O13P3 [cytosol] + h2o c H2O H2O [cytosol] => pi c Phosphate [cytosol] + adp c ADP C10H12N5O10P2 [cytosol] + h c H+ [cytosol] + isetac c Isethionic acid [cytosol]. atp c+h2o c+isetac p→adp c+h c+isetac c+pi c, no gene assigned.
- lys L e L-Lysine [extracellular space] <=> lys L p L-Lysine [periplasm]. lys L e⇌lys L p, no gene assigned.
- lys L p L-Lysine [periplasm] + atp c ATP C10H12N5O13P3 [cytosol] + h2o c H2O H2O [cytosol] => pi c Phosphate [cytosol] + adp c ADP C10H12N5O10P2 [cytosol] + h c H+ [cytosol] + lys L c L-Lysine [cytosol]. atp c+h2o c+lys L p→adp c+h c+lys L c+pi c (EC 3.6.3.21), no gene assigned.
- atp c ATP C10H12N5O13P3 [cytosol] + h2o c H2O H2O [cytosol] + pa160 c 1,2-dihexadecanoyl-sn-glycerol 3-phosphate [cytosol] => pi c Phosphate [cytosol] + adp c ADP C10H12N5O10P2 [cytosol] + h c H+ [cytosol] + pa160 p 1,2-dihexadecanoyl-sn-glycerol 3-phosphate [periplasm]. atp c+h2o c+pa160 c→adp c+h c+pi c+pa160 p, encoded by NP_215789.
- fe2 e Fe2+ mitochondria [extracellular space] <=> fe2_e_Fe2+ mitochondria_Fe [outside]. fe2_e⇌, no gene assigned.
- 4hba e 4-Hydroxy-benzyl alcohol [extracellular space] => 4hba_e_4-Hydroxy-benzyl alcohol_C7H8O2 [outside]. 4hba_e⇌, no gene assigned.
- gm1lipb e 4-Amino-4-deoxy-L-arabinose modified core oligosaccharide lipid B (G. metallireducens, variant 1) [extracellular space] => gm1lipb_e_4-Amino-4-deoxy-L-arabinose modified core oligosaccharide lipid B (G. metallireducens, variant 1)_C128H227N3O63P2 [outside]. gm1lipb_e⇌, no gene assigned.
- photon690 e Photon (680nm-700nm) [extracellular space] + cholphya c Chlorophyll a [cytosol] => 0.9 chla qy1 exc c Photosystem I excited chlorophyll A, Qy band (long wavelength) [cytosol] + 0.1 chla qy2 exc c Photosystem II excited chlorophyll A, Qy band (long wavelength) [cytosol]. cholphya c+photon690 e→0.9chla qy1 exc c+0.1chla qy2 exc c, no gene assigned.
- h2o e H2O H2O [extracellular space] <=> h2o_e_H2O H2O_H2O [outside]. h2o_e⇌, no gene assigned.
- atp c ATP C10H12N5O13P3 [cytosol] + h2o c H2O H2O [cytosol] + cro4 p Chromate [periplasm] => pi c Phosphate [cytosol] + adp c ADP C10H12N5O10P2 [cytosol] + h c H+ [cytosol] + cro4 c Chromate [cytosol]. atp c+h2o c+cro4 p→adp c+h c+pi c+cro4 c, no gene assigned.
- tsul p Thiosulfate [periplasm] + atp c ATP C10H12N5O13P3 [cytosol] + h2o c H2O H2O [cytosol] => pi c Phosphate [cytosol] + adp c ADP C10H12N5O10P2 [cytosol] + h c H+ [cytosol] + tsul c Thiosulfate [cytosol]. atp c+h2o c+tsul p→adp c+h c+pi c+tsul c (EC 3.6.3.25), no gene assigned.
- kdo2lipid4 c KDO(2)-lipid IV(A) [cytosol] + atp c ATP C10H12N5O13P3 [cytosol] + h2o c H2O H2O [cytosol] => pi c Phosphate [cytosol] + adp c ADP C10H12N5O10P2 [cytosol] + h c H+ [cytosol] + kdo2lipid4 p KDO(2)-lipid IV(A) [periplasm]. atp c+h2o c+kdo2lipid4 c→adp c+h c+pi c+kdo2lipid4 p, encoded by NP_215789.
- atp c ATP C10H12N5O13P3 [cytosol] + h2o c H2O H2O [cytosol] + kdo2lipid4 p KDO(2)-lipid IV(A) [periplasm] => pi c Phosphate [cytosol] + adp c ADP C10H12N5O10P2 [cytosol] + h c H+ [cytosol] + kdo2lipid4 e KDO(2)-lipid IV(A) [extracellular space]. atp c+h2o c+kdo2lipid4 p→adp c+h c+pi c+kdo2lipid4 e, no gene assigned.
- kdo2lipid4 e KDO(2)-lipid IV(A) [extracellular space] => kdo2lipid4_e_KDO(2)-lipid IV(A)_C84H148N2O37P2 [outside]. kdo2lipid4_e⇌, no gene assigned.
- o2 p O2 O2 [periplasm] <=> o2 c O2 O2 [cytosol]. o2 p⇌o2 c, no gene assigned.
- isetac e Isethionic acid [extracellular space] => isetac_e_Isethionic acid_C2H5O4S [outside]. isetac_e⇌, no gene assigned.
- n2 p Nitrogen [periplasm] <=> n2 c Nitrogen [cytosol]. n2 p⇌n2 c, no gene assigned.
- mg2 e Magnesium [extracellular space] <=> mg2 p Magnesium [periplasm]. mg2 e⇌mg2 p, encoded by NP_215755.
- mg2 p Magnesium [periplasm] + atp c ATP C10H12N5O13P3 [cytosol] + h2o c H2O H2O [cytosol] => mg2 c Magnesium [cytosol] + pi c Phosphate [cytosol] + adp c ADP C10H12N5O10P2 [cytosol] + h c H+ [cytosol]. atp c+h2o c+mg2 p→adp c+h c+mg2 c+pi c (EC 3.6.3.2), encoded by (NP_214876 and NP_216327) or NP_216513 or NP_214876.
- rb15bp c D-Ribulose 1,5-bisphosphate [cytosol] <=> rb15bp_x_D-Ribulose 1,5-bisphosphate [peroxisome/glyoxysome]. rb15bp c⇌rb15bp x, no gene assigned.
- pa141 c 1,2-ditetradec-7-enoyl-sn-glycerol 3-phosphate [cytosol] + atp c ATP C10H12N5O13P3 [cytosol] + h2o c H2O H2O [cytosol] => pi c Phosphate [cytosol] + adp c ADP C10H12N5O10P2 [cytosol] + h c H+ [cytosol] + pa141 p 1,2-ditetradec-7-enoyl-sn-glycerol 3-phosphate [periplasm]. atp c+h2o c+pa141 c→adp c+h c+pi c+pa141 p, encoded by NP_215789.
- ca2 e Calcium [extracellular space] <=> ca2 p Calcium [periplasm]. ca2 e⇌ca2 p (EC 3.6.3.8), no gene assigned.
- ca2 p Calcium [periplasm] + atp c ATP C10H12N5O13P3 [cytosol] + h2o c H2O H2O [cytosol] => pi c Phosphate [cytosol] + adp c ADP C10H12N5O10P2 [cytosol] + h c H+ [cytosol] + ca2 c Calcium [cytosol]. atp c+h2o c+ca2 p→adp c+ca2 c+h c+pi c (EC 3.6.3.8), encoded by NP_215423 or NP_216513.
- ca2 c Calcium [cytosol] + atp c ATP C10H12N5O13P3 [cytosol] + h2o c H2O H2O [cytosol] => pi c Phosphate [cytosol] + adp c ADP C10H12N5O10P2 [cytosol] + h c H+ [cytosol] + ca2 p Calcium [periplasm]. atp c+ca2 c+h2o c→adp c+h c+pi c+ca2 p (EC 3.6.3.8), no gene assigned.
- pa140 c 1,2-ditetradecanoyl-sn-glycerol 3-phosphate [cytosol] + atp c ATP C10H12N5O13P3 [cytosol] + h2o c H2O H2O [cytosol] => pi c Phosphate [cytosol] + adp c ADP C10H12N5O10P2 [cytosol] + h c H+ [cytosol] + pa140 p 1,2-ditetradecanoyl-sn-glycerol 3-phosphate [periplasm]. atp c+h2o c+pa140 c→adp c+h c+pi c+pa140 p, encoded by NP_215789.
- photon510 e Photon (500nm-520nm) [extracellular space] <=> photon510_e_Photon (500nm-520nm)_Z [outside]. photon510_e⇌, no gene assigned.
- photon570 e Photon (560nm-580nm) [extracellular space] + phycy c (3Z)-Phycocyanobilin [cytosol] => phycy exc c Excited phycocyanin [cytosol]. phycy c+photon570 e→phycy exc c, no gene assigned.
- pe180 c Phosphatidylethanolamine (dioctadecanoyl, n-C18:0) [cytosol] + atp c ATP C10H12N5O13P3 [cytosol] + h2o c H2O H2O [cytosol] => pi c Phosphate [cytosol] + adp c ADP C10H12N5O10P2 [cytosol] + pe180 p Phosphatidylethanolamine (dioctadecanoyl, n-C18:0) [periplasm] + h c H+ [cytosol]. atp c+h2o c+pe180 c→adp c+h c+pi c+pe180 p, encoded by NP_215789.
- pe181 c Phosphatidylethanolamine (dioctadec-11-enoyl, n-C18:1) [cytosol] + atp c ATP C10H12N5O13P3 [cytosol] + h2o c H2O H2O [cytosol] => pi c Phosphate [cytosol] + adp c ADP C10H12N5O10P2 [cytosol] + h c H+ [cytosol] + pe181 p Phosphatidylethanolamine (dioctadec-11-enoyl, n-C18:1) [periplasm]. atp c+h2o c+pe181 c→adp c+h c+pi c+pe181 p, encoded by NP_215789.
- 0.08 zeax c Zeaxanthin [cytosol] + photon470 e Photon (460nm-480nm) [extracellular space] + 0.92 caro c Beta-Carotene [cytosol] => 0.08 zeax exc c Zeaxanthin (excited) [cytosol] + 0.92 bcaro exc c Excited beta-carotene [cytosol]. 0.92caro c+0.08zeax c+photon470 e→0.92bcaro exc c+0.08zeax exc c, no gene assigned.
- succ e Succinate [extracellular space] <=> succ p Succinate [periplasm]. succ e⇌succ p, no gene assigned.
- atp c ATP C10H12N5O13P3 [cytosol] + h2o c H2O H2O [cytosol] + gm1lipa p 4-Amino-4-deoxy-L-arabinose modified core oligosaccharide lipid A (G. metallireducens, variant 1) [periplasm] => pi c Phosphate [cytosol] + adp c ADP C10H12N5O10P2 [cytosol] + h c H+ [cytosol] + gm1lipa e 4-Amino-4-deoxy-L-arabinose modified core oligosaccharide lipid A (G. metallireducens, variant 1) [extracellular space]. atp c+h2o c+gm1lipa p→adp c+h c+pi c+gm1lipa e, no gene assigned.
- gm1lipa e 4-Amino-4-deoxy-L-arabinose modified core oligosaccharide lipid A (G. metallireducens, variant 1) [extracellular space] => gm1lipa_e_4-Amino-4-deoxy-L-arabinose modified core oligosaccharide lipid A (G. metallireducens, variant 1)_C142H253N3O65P2 [outside]. gm1lipa_e⇌, no gene assigned.
- atp c ATP C10H12N5O13P3 [cytosol] + h2o c H2O H2O [cytosol] + ile L p L-Isoleucine [periplasm] => pi c Phosphate [cytosol] + adp c ADP C10H12N5O10P2 [cytosol] + h c H+ [cytosol] + ile L c L-Isoleucine [cytosol]. atp c+h2o c+ile L p→adp c+h c+ile L c+pi c, no gene assigned.
- colipacy_p_O-antigen bound to core oligosaccharide lipid A (Synechococcus elongatus 7942) [periplasm] + atp c ATP C10H12N5O13P3 [cytosol] + h2o c H2O H2O [cytosol] => pi c Phosphate [cytosol] + adp c ADP C10H12N5O10P2 [cytosol] + h c H+ [cytosol] + colipacy_e_O-antigen bound to core oligosaccharide lipid A (Synechococcus elongatus 7942) [extracellular space]. atp c+h2o c+colipacy p→adp c+h c+pi c+colipacy e, no gene assigned.
- photon610 e Photon (600nm-620nm) [extracellular space] + phycy c (3Z)-Phycocyanobilin [cytosol] => phycy exc c Excited phycocyanin [cytosol]. phycy c+photon610 e→phycy exc c, no gene assigned.
- pa161 c 1,2-dihexadec-9-enoyl-sn-glycerol 3-phosphate [cytosol] + atp c ATP C10H12N5O13P3 [cytosol] + h2o c H2O H2O [cytosol] => pi c Phosphate [cytosol] + adp c ADP C10H12N5O10P2 [cytosol] + h c H+ [cytosol] + pa161 p 1,2-dihexadec-9-enoyl-sn-glycerol 3-phosphate [periplasm]. atp c+h2o c+pa161 c→adp c+h c+pi c+pa161 p, encoded by NP_215789.
- h2 p Hydrogen [periplasm] <=> h2 c Hydrogen [cytosol]. h2 p⇌h2 c, no gene assigned.
- cresol c 4-Cresol [cytosol] => cresol e 4-Cresol [extracellular space]. cresol c→cresol e, no gene assigned.
- mobd e Molybdate [extracellular space] <=> mobd p Molybdate [periplasm]. mobd e⇌mobd p, no gene assigned.
- atp c ATP C10H12N5O13P3 [cytosol] + h2o c H2O H2O [cytosol] + mobd p Molybdate [periplasm] => pi c Phosphate [cytosol] + adp c ADP C10H12N5O10P2 [cytosol] + h c H+ [cytosol] + mobd c Molybdate [cytosol]. atp c+h2o c+mobd p→adp c+h c+mobd c+pi c (EC 3.6.3.29), no gene assigned.
- rb15bp c D-Ribulose 1,5-bisphosphate [cytosol] => rb15bp cx D-Ribulose 1,5-bisphosphate [carboxyzome]. rb15bp c→rb15bp cx, no gene assigned.
- atp c ATP C10H12N5O13P3 [cytosol] + h2o c H2O H2O [cytosol] + feche_e_Iron chelate [extracellular space] => pi c Phosphate [cytosol] + adp c ADP C10H12N5O10P2 [cytosol] + h c H+ [cytosol] + feche_c_Iron chelate [cytosol]. atp c+h2o c+feche e→adp c+h c+pi c+feche c, no gene assigned.
- glycogen c Glycogen C6H10O5 [cytosol] => glycogen_c_Glycogen C6H10O5_C6H10O5 [outside]. glycogen_c⇌, no gene assigned. Closed in the default model.
- uLa4n c Undecaprenyl phosphate-4-amino-4-deoxy-L-arabinose [cytosol] => uLa4n p Undecaprenyl phosphate-4-amino-4-deoxy-L-arabinose [periplasm]. uLa4n c→uLa4n p, no gene assigned.
- taur e Taurine C2H7NO3S [extracellular space] => taur_e_Taurine C2H7NO3S_C2H7NO3S [outside]. taur_e⇌, no gene assigned.
- o2 l O2 O2 [lysosome] <=> o2 c O2 O2 [cytosol]. o2 l⇌o2 c, no gene assigned.
- co2 e CO2 CO2 [extracellular space] <=> co2_e_CO2 CO2_CO2 [outside]. co2_e⇌, no gene assigned.
- amylose c Amylose HR [outside] => amylose c Amylose [cytosol]. amylose_c⇌, no gene assigned.
- photon670 e Photon (660nm-680nm) [extracellular space] <=> photon670_e_Photon (660nm-680nm)_Z [outside]. photon670_e⇌, no gene assigned.
- ppco p Periplasmic cytochromes c type oxidized [periplasm] + omclr e Outer Membrane Cytochrome c type reduced 1(low potential) [extracellular space] => ppcr p Periplasmic cytochromes c type - reduced [periplasm] + omclo e Outer Membrane Cytochrome c type oxidized (low potential) [extracellular space]. omclr e+ppco p→omclo e+ppcr p, no gene assigned.
- h2o p H2O H2O [periplasm] <=> h2o c H2O H2O [cytosol]. h2o p⇌h2o c, no gene assigned.
- pg181 c Phosphatidylglycerol (dioctadec-11-enoyl, n-C18:1) [cytosol] + atp c ATP C10H12N5O13P3 [cytosol] + h2o c H2O H2O [cytosol] => pi c Phosphate [cytosol] + adp c ADP C10H12N5O10P2 [cytosol] + h c H+ [cytosol] + pg181 p Phosphatidylglycerol (dioctadec-11-enoyl, n-C18:1) [periplasm]. atp c+h2o c+pg181 c→adp c+h c+pi c+pg181 p, encoded by NP_215789.
- 3mb e 3-Methylbutanoic acid [extracellular space] => 3mb_e_3-Methylbutanoic acid_C5H9O2 [outside]. 3mb_e⇌, no gene assigned.
- ps140 c Phosphatidylserine (ditetradecanoyl, n-C14:0) [cytosol] + atp c ATP C10H12N5O13P3 [cytosol] + h2o c H2O H2O [cytosol] => pi c Phosphate [cytosol] + adp c ADP C10H12N5O10P2 [cytosol] + h c H+ [cytosol] + ps140 p Phosphatidylserine (ditetradecanoyl, n-C14:0) [periplasm]. atp c+h2o c+ps140 c→adp c+h c+pi c+ps140 p, encoded by NP_215789.
- photon650 e Photon (640nm-660nm) [extracellular space] <=> photon650_e_Photon (640nm-660nm)_Z [outside]. photon650_e⇌, no gene assigned.
- pe140 c Phosphatidylethanolamine (ditetradecanoyl, n-C14:0) [cytosol] + atp c ATP C10H12N5O13P3 [cytosol] + h2o c H2O H2O [cytosol] => pi c Phosphate [cytosol] + adp c ADP C10H12N5O10P2 [cytosol] + h c H+ [cytosol] + pe140 p Phosphatidylethanolamine (ditetradecanoyl, n-C14:0) [periplasm]. atp c+h2o c+pe140 c→adp c+h c+pi c+pe140 p, encoded by NP_215789.
- pe160 c Phosphatidylethanolamine (dihexadecanoyl, n-C16:0) [cytosol] + atp c ATP C10H12N5O13P3 [cytosol] + h2o c H2O H2O [cytosol] => pi c Phosphate [cytosol] + adp c ADP C10H12N5O10P2 [cytosol] + h c H+ [cytosol] + pe160 p Phosphatidylethanolamine (dihexadecanoyl, n-C16:0) [periplasm]. atp c+h2o c+pe160 c→adp c+h c+pi c+pe160 p, encoded by NP_215789.
- ps160 c Phosphatidylserine (dihexadecanoyl, n-C16:0) [cytosol] + atp c ATP C10H12N5O13P3 [cytosol] + h2o c H2O H2O [cytosol] => pi c Phosphate [cytosol] + adp c ADP C10H12N5O10P2 [cytosol] + h c H+ [cytosol] + ps160 p Phosphatidylserine (dihexadecanoyl, n-C16:0) [periplasm]. atp c+h2o c+ps160 c→adp c+h c+pi c+ps160 p, encoded by NP_215789.
- photon470 e Photon (460nm-480nm) [extracellular space] <=> photon470_e_Photon (460nm-480nm)_Z [outside]. photon470_e⇌, no gene assigned.
- ttdcea e Tetradecenoate (n-C14:1) [extracellular space] => ttdcea_e_Tetradecenoate (n-C14:1)_C14H25O2 [outside]. ttdcea_e⇌, no gene assigned.
- ala L e L-Alanine [extracellular space] <=> ala L p L-Alanine [periplasm]. ala L e⇌ala L p, no gene assigned.
- ala L p L-Alanine [periplasm] + atp c ATP C10H12N5O13P3 [cytosol] + h2o c H2O H2O [cytosol] => pi c Phosphate [cytosol] + adp c ADP C10H12N5O10P2 [cytosol] + h c H+ [cytosol] + ala L c L-Alanine [cytosol]. atp c+h2o c+ala L p→adp c+ala L c+h c+pi c, no gene assigned.
- mn2 e Manganese [extracellular space] <=> mn2 p Manganese [periplasm]. mn2 e⇌mn2 p, no gene assigned.
- mn2 p Manganese [periplasm] + atp c ATP C10H12N5O13P3 [cytosol] + h2o c H2O H2O [cytosol] => pi c Phosphate [cytosol] + adp c ADP C10H12N5O10P2 [cytosol] + h c H+ [cytosol] + mn2 c Manganese [cytosol]. atp c+h2o c+mn2 p→adp c+h c+mn2 c+pi c (EC 3.6.3.35), no gene assigned.
- omclr e Outer Membrane Cytochrome c type reduced 1(low potential) [extracellular space] + ppc1o p Periplasmic cytochromes c type oxidized 1 [periplasm] => ppc1r p Perimplasmic cytochromes c type reduced 1 [periplasm] + omclo e Outer Membrane Cytochrome c type oxidized (low potential) [extracellular space]. omclr e+ppc1o p→omclo e+ppc1r p, no gene assigned.
- elcr e Cathode (reduced) [extracellular space] => elcr_e_Cathode (reduced)_X [outside]. elcr_e⇌, no gene assigned.
- fum e Fumarate [extracellular space] <=> fum p Fumarate [periplasm]. fum e⇌fum p, no gene assigned.
- u6 e Uranium(VI) [extracellular space] => u6 e Uranium(VI) U [outside]. u6_e⇌, no gene assigned.
- ser L e L-Serine [extracellular space] <=> ser L p L-Serine [periplasm]. ser L e⇌ser L p, no gene assigned.
- ser L p L-Serine [periplasm] + atp c ATP C10H12N5O13P3 [cytosol] + h2o c H2O H2O [cytosol] => pi c Phosphate [cytosol] + adp c ADP C10H12N5O10P2 [cytosol] + h c H+ [cytosol] + ser L c L-Serine [cytosol]. atp c+h2o c+ser L p→adp c+h c+pi c+ser L c, no gene assigned.
- na1 e Sodium [extracellular space] <=> na1 p Sodium [periplasm]. na1 e⇌na1 p, no gene assigned.
- cyanphy c Cyanophycin (multi-Larginyl-poli [L--aspartic acid]) polimer (n+2) [cytosol] => cyanphy_c_Cyanophycin (multi-Larginyl-poli [L--aspartic acid]) polimer (n+2)_C10H17N5O4R [outside]. cyanphy_c⇌, no gene assigned.
- ddca e Dodecanoate (n-C12:0) [extracellular space] => ddca_e_Dodecanoate (n-C12:0)_C12H23O2 [outside]. ddca_e⇌, no gene assigned.
- phycy c (3Z)-Phycocyanobilin [cytosol] + photon550 e Photon (540nm-560nm) [extracellular space] => phycy exc c Excited phycocyanin [cytosol]. phycy c+photon550 e→phycy exc c, no gene assigned.
- photon e Light [extracellular space] <=> photon u Light [thylakoid]. photon e⇌photon u, no gene assigned.
- 0.08 zeax c Zeaxanthin [cytosol] + photon490 e Photon (451 to 526 nm, blue/green) [extracellular space] + 0.92 caro c Beta-Carotene [cytosol] => 0.08 zeax exc c Zeaxanthin (excited) [cytosol] + 0.92 bcaro exc c Excited beta-carotene [cytosol]. 0.92caro c+0.08zeax c+photon490 e→0.92bcaro exc c+0.08zeax exc c, no gene assigned.
- photon450 e Photon (417 to 472 nm, indigo/blue) [extracellular space] <=> photon450_e_Photon (417 to 472 nm, indigo/blue)_Z [outside]. photon450_e⇌, no gene assigned.
- o2 u O2 O2 [thylakoid] <=> o2 c O2 O2 [cytosol]. o2 u⇌o2 c, no gene assigned.
- mal L e L-Malate [extracellular space] <=> mal L p L-Malate [periplasm]. mal L e⇌mal L p, no gene assigned.
- ala D p D-Alanine [periplasm] + atp c ATP C10H12N5O13P3 [cytosol] + h2o c H2O H2O [cytosol] => pi c Phosphate [cytosol] + adp c ADP C10H12N5O10P2 [cytosol] + h c H+ [cytosol] + ala D c D-Alanine [cytosol]. atp c+h2o c+ala D p→adp c+ala D c+h c+pi c, no gene assigned.
- pg120 c Phosphatidylglycerol (didodecanoyl, n-C12:0) [cytosol] + atp c ATP C10H12N5O13P3 [cytosol] + h2o c H2O H2O [cytosol] => pi c Phosphate [cytosol] + adp c ADP C10H12N5O10P2 [cytosol] + h c H+ [cytosol] + pg120 p Phosphatidylglycerol (didodecanoyl, n-C12:0) [periplasm]. atp c+h2o c+pg120 c→adp c+h c+pi c+pg120 p, encoded by NP_215789.
- pgp181 c Phosphatidylglycerophosphate (dioctadec-11-enoyl, n-C18:1) [cytosol] + atp c ATP C10H12N5O13P3 [cytosol] + h2o c H2O H2O [cytosol] => pi c Phosphate [cytosol] + adp c ADP C10H12N5O10P2 [cytosol] + h c H+ [cytosol] + pgp181 p Phosphatidylglycerophosphate (dioctadec-11-enoyl, n-C18:1) [periplasm]. atp c+h2o c+pgp181 c→adp c+h c+pi c+pgp181 p, encoded by NP_215789.
- ps120 c Phosphatidylserine (didodecanoyl, n-C12:0) [cytosol] + atp c ATP C10H12N5O13P3 [cytosol] + h2o c H2O H2O [cytosol] => pi c Phosphate [cytosol] + ps120 p Phosphatidylserine (didodecanoyl, n-C12:0) [periplasm] + adp c ADP C10H12N5O10P2 [cytosol] + h c H+ [cytosol]. atp c+h2o c+ps120 c→adp c+h c+pi c+ps120 p, encoded by NP_215789.
- LalaDgluMdap p L-alanine-D-glutamate-meso-2,6-diaminoheptanedioate [periplasm] + atp c ATP C10H12N5O13P3 [cytosol] + h2o c H2O H2O [cytosol] => pi c Phosphate [cytosol] + adp c ADP C10H12N5O10P2 [cytosol] + h c H+ [cytosol] + LalaDgluMdap c L-alanine-D-glutamate-meso-2,6-diaminoheptanedioate [cytosol]. atp c+h2o c+LalaDgluMdap p→LalaDgluMdap c+adp c+h c+pi c, no gene assigned.
- pe120 c Phosphatidylethanolamine (didodecanoyl, n-C12:0) [cytosol] + atp c ATP C10H12N5O13P3 [cytosol] + h2o c H2O H2O [cytosol] => pi c Phosphate [cytosol] + pe120 p Phosphatidylethanolamine (didodecanoyl, n-C12:0) [periplasm] + adp c ADP C10H12N5O10P2 [cytosol] + h c H+ [cytosol]. atp c+h2o c+pe120 c→adp c+h c+pi c+pe120 p, encoded by NP_215789.
- glcglyc e 2-(beta-D-Glucosyl)-sn-glycerol [extracellular space] <=> glcglyc p 2-(beta-D-Glucosyl)-sn-glycerol [periplasm]. glcglyc e⇌glcglyc p, no gene assigned.
- atp c ATP C10H12N5O13P3 [cytosol] + h2o c H2O H2O [cytosol] + glcglyc p 2-(beta-D-Glucosyl)-sn-glycerol [periplasm] => pi c Phosphate [cytosol] + adp c ADP C10H12N5O10P2 [cytosol] + h c H+ [cytosol] + glcglyc c 2-(beta-D-Glucosyl)-sn-glycerol [cytosol]. atp c+h2o c+glcglyc p→adp c+h c+pi c+glcglyc c, no gene assigned.
- cynt e Cyanate [extracellular space] => cynt e Cyanate CNO [outside]. cynt_e⇌, no gene assigned.
- cynt e Cyanate [extracellular space] <=> cynt p Cyanate [periplasm]. cynt e⇌cynt p, no gene assigned.
- 3pg x 3-Phospho-D-glycerate [peroxisome/glyoxysome] => 3pg c 3-Phospho-D-glycerate [cytosol]. 3pg x→3pg c, no gene assigned.
- akg e 2-Oxoglutarate [extracellular space] <=> akg p 2-Oxoglutarate [periplasm]. akg e⇌akg p, no gene assigned.
- 2 uaagmda c Undecaprenyl-diphospho-N-acetylmuramoyl-(N-acetylglucosamine)-L-ala-D-glu-meso-2,6-diaminopimeloyl-D-ala-D-ala [cytosol] => 2 h c H+ [cytosol] + murein5p5p p Two linked disacharide pentapeptide murein units (uncrosslinked, middle of chain) [periplasm] + 2 udcpdp c Undecaprenyl diphosphate [cytosol]. 2.0uaagmda c→2.0h c+2.0udcpdp c+murein5p5p p, encoded by YP_177687 or NP_216679.
- meoh e Methanol [extracellular space] <=> meoh p Methanol [periplasm]. meoh e⇌meoh p, no gene assigned.
- meoh p Methanol [periplasm] <=> meoh c Methanol [cytosol]. meoh p⇌meoh c, no gene assigned.
- ethso3 p Ethanesulfonate [periplasm] + atp c ATP C10H12N5O13P3 [cytosol] + h2o c H2O H2O [cytosol] => ethso3 c Ethanesulfonate [cytosol] + pi c Phosphate [cytosol] + adp c ADP C10H12N5O10P2 [cytosol] + h c H+ [cytosol]. atp c+h2o c+ethso3 p→adp c+ethso3 c+h c+pi c, no gene assigned.
- gln L e L-Glutamine [extracellular space] <=> gln L p L-Glutamine [periplasm]. gln L e⇌gln L p, no gene assigned.
- gln L p L-Glutamine [periplasm] + atp c ATP C10H12N5O13P3 [cytosol] + h2o c H2O H2O [cytosol] => pi c Phosphate [cytosol] + adp c ADP C10H12N5O10P2 [cytosol] + h c H+ [cytosol] + gln L c L-Glutamine [cytosol]. atp c+h2o c+gln L p→adp c+gln L c+h c+pi c (EC 3.6.3.21), no gene assigned.
- nh4 e Ammonium [extracellular space] <=> nh4 p Ammonium [periplasm]. nh4 e⇌nh4 p, no gene assigned.
- pi e Phosphate [extracellular space] <=> pi p Phosphate [periplasm]. pi e⇌pi p, no gene assigned.
- atp c ATP C10H12N5O13P3 [cytosol] + h2o c H2O H2O [cytosol] + pi p Phosphate [periplasm] => 2 pi c Phosphate [cytosol] + adp c ADP C10H12N5O10P2 [cytosol] + h c H+ [cytosol]. atp c+h2o c+pi p→adp c+h c+2.0pi c (EC 3.6.3.27), encoded by YP_177769 and NP_215451 and NP_215335 and YP_177768 and NP_215444 and NP_215445 and NP_215448 and YP_177771.
- photon690 e Photon (680nm-700nm) [extracellular space] <=> photon690_e_Photon (680nm-700nm)_Z [outside]. photon690_e⇌, no gene assigned.
- photon430 e Photon (420nm-440nm) [extracellular space] <=> photon430_e_Photon (420nm-440nm)_Z [outside]. photon430_e⇌, no gene assigned.
- phycy c (3Z)-Phycocyanobilin [cytosol] + photon530 e Photon (520nm-540nm) [extracellular space] => phycy exc c Excited phycocyanin [cytosol]. phycy c+photon530 e→phycy exc c, no gene assigned.
- icolipacy_c_Inner core oligosaccharide lipid A (Synechococcus elongatus 7942) [cytosol] + atp c ATP C10H12N5O13P3 [cytosol] + h2o c H2O H2O [cytosol] => pi c Phosphate [cytosol] + adp c ADP C10H12N5O10P2 [cytosol] + h c H+ [cytosol] + icolipacy_p_Inner core oligosaccharide lipid A (Synechococcus elongatus 7942) [periplasm]. atp c+h2o c+icolipacy c→adp c+h c+pi c+icolipacy p, encoded by NP_215865 or NP_215788 or NP_215789.

Subsystem: Transport